Purine and Pyrimidine Biosynthesis in Bacillus subtilis subsp. subtilis str. 168
Subsystem of meh2_transposed_filled_constrained (YahyaFarooqi/AntiGEM), a genome-scale metabolic model of Bacillus subtilis subsp. subtilis str. 168. It holds 16 reactions and 15 genes.
The model file names no subsystems; reactions are grouped by the subsystem or pathway that their identifiers have in BiGG, VMH, KEGG or MetaCyc, so a group may be only a fragment of its pathway.

1. Aspartate carbamoyltransferase (ASPCT), EC 2.1.3.2
   L-Aspartate + Carbamoyl phosphate => N-Carbamoyl-L-aspartate + H+ + Phosphate  (cytosol)
   Genes: pyrB

2. Dihydroorotase (DHORTS), EC 3.5.2.3
   N-Carbamoyl-L-aspartate + H+ => (S)-Dihydroorotate + H2O  (cytosol)
   Genes: pyrC

3. Dihydoorotic acid dehydrogenase  irreversible (DHORDi), EC 1.3.99.11
   (S)-Dihydroorotate + O2 => Hydrogen peroxide + Orotate  (cytosol)
   Genes: pyrK and pyrD

4. Orotate phosphoribosyltransferase (ORPT), EC 2.4.2.10
   Orotate + 5-Phospho-alpha-D-ribose 1-diphosphate => Orotidine 5'-phosphate + Diphosphate  (cytosol)
   Genes: pyrE

5. Orotidine-5'-phosphate decarboxylase (OMPDC), EC 4.1.1.23
   H+ + Orotidine 5'-phosphate => CO2 + UMP  (cytosol)
   Genes: pyrF

6. Glutamine phosphoribosyldiphosphate amidotransferase (GLUPRT), EC 2.4.2.14
   L-Glutamine + H2O + 5-Phospho-alpha-D-ribose 1-diphosphate => L-Glutamate + Diphosphate + 5-Phospho-beta-D-ribosylamine  (cytosol)
   Genes: purF

7. Phosphoribosylglycinamide synthase (PRAGSr), EC 6.3.4.13
   ATP + Glycine + 5-Phospho-beta-D-ribosylamine => ADP + N1-(5-Phospho-D-ribosyl)glycinamide + H+ + Phosphate  (cytosol)
   Genes: purD

8. Phosphoribosylglycinamide formyltransferase (GARFT), EC 2.1.2.2
   10-Formyltetrahydrofolate + N1-(5-Phospho-D-ribosyl)glycinamide => N2-Formyl-N1-(5-phospho-D-ribosyl)glycinamide + H+ + 5,6,7,8-Tetrahydrofolate  (cytosol)
   Genes: purN

9. Phosphoribosylaminoimidazolesuccinocarboxamide synthase (PRASCSi), EC 6.3.2.6
   5-amino-1-(5-phospho-D-ribosyl)imidazole-4-carboxylate + L-Aspartate + ATP => (S)-2-[5-Amino-1-(5-phospho-D-ribosyl)imidazole-4-carboxamido]succinate + ADP + H+ + Phosphate  (cytosol)
   Genes: purC

10. Adenylosuccinate lyase (ADSL2r), EC 4.3.2.2
   (S)-2-[5-Amino-1-(5-phospho-D-ribosyl)imidazole-4-carboxamido]succinate => 5-Amino-1-(5-Phospho-D-ribosyl)imidazole-4-carboxamide + Fumarate  (cytosol)
   Genes: purB

11. Phosphoribosylaminoimidazolecarboxamide formyltransferase (AICART), EC 2.1.2.3
   10-Formyltetrahydrofolate + 5-Amino-1-(5-Phospho-D-ribosyl)imidazole-4-carboxamide => 5-Formamido-1-(5-phospho-D-ribosyl)imidazole-4-carboxamide + 5,6,7,8-Tetrahydrofolate  (cytosol)
   Genes: purH

12. IMP cyclohydrolase (IMPC), EC 2.1.2.3, 3.5.4.10
   5-Formamido-1-(5-phospho-D-ribosyl)imidazole-4-carboxamide => H2O + IMP  (cytosol)
   Genes: purH

13. Adenylosuccinate synthase (ADSS), EC 6.3.4.4
   L-Aspartate + GTP + IMP => N6-(1,2-Dicarboxyethyl)-AMP + GDP + 2 H+ + Phosphate  (cytosol)
   Genes: purA

14. Adenylsuccinate lyase (ADSL1r), EC 4.3.2.2
   N6-(1,2-Dicarboxyethyl)-AMP => AMP + Fumarate  (cytosol)
   Genes: purB

15. IMP dehydrogenase (IMPD), EC 1.1.1.205
   H2O + IMP + NAD+ => H+ + NADH + Xanthosine 5'-phosphate  (cytosol)
   Genes: guaB

16. GMP synthase (GMPS2), EC 6.3.5.2
   ATP + L-Glutamine + H2O + Xanthosine 5'-phosphate => AMP + L-Glutamate + GMP + 2 H+ + Diphosphate  (cytosol)
   Genes: guaA